Transport in Homo sapiens (part 72 of 100)
Subsystem of EC_HMR (SysBioChalmers/EnzymeConstrained_humanModels), a genome-scale metabolic model of Homo sapiens. It holds 22879 reactions.
The model file names no subsystems; reactions are grouped by the subsystem or pathway that their identifiers have in BiGG, VMH, KEGG or MetaCyc, so a group may be only a fragment of its pathway.

- pmet_HMR_9490 [cytosol] + 8.25001e-06 prot_Q70CQ2 [peroxisome] → thiol [cytosol] + ubiquitin [cytosol]. (No19), no gene assigned.
- pmet_HMR_9490 [cytosol] + 8.25001e-06 prot_Q9P2H5 [peroxisome] → thiol [cytosol] + ubiquitin [cytosol]. (No20), no gene assigned.
- pmet_HMR_9490 [cytosol] + 8.25001e-06 prot_Q70EL2 [peroxisome] → thiol [cytosol] + ubiquitin [cytosol]. (No21), no gene assigned.
- pmet_HMR_9490 [cytosol] + 8.25001e-06 prot_O95630 [peroxisome] → thiol [cytosol] + ubiquitin [cytosol]. (No22), no gene assigned.
- pmet_HMR_9490 [cytosol] + 8.25001e-06 prot_Q9UPT9 [peroxisome] → thiol [cytosol] + ubiquitin [cytosol]. (No23), no gene assigned.
- pmet_HMR_9490 [cytosol] + 8.25001e-06 prot_Q93008 [peroxisome] → thiol [cytosol] + ubiquitin [cytosol]. (No24), no gene assigned.
- pmet_HMR_9490 [cytosol] + 8.25001e-06 prot_P35125 [peroxisome] → thiol [cytosol] + ubiquitin [cytosol]. (No25), no gene assigned.
- pmet_HMR_9490 [cytosol] + 8.25001e-06 prot_Q9HBJ7 [peroxisome] → thiol [cytosol] + ubiquitin [cytosol]. (No26), no gene assigned.
- pmet_HMR_9490 [cytosol] + 8.25001e-06 prot_Q9BXU7 [peroxisome] → thiol [cytosol] + ubiquitin [cytosol]. (No27), no gene assigned.
- pmet_HMR_9490 [cytosol] + 8.25001e-06 prot_Q70CQ3 [peroxisome] → thiol [cytosol] + ubiquitin [cytosol]. (No28), no gene assigned.
- 3.85802e-09 prot_Q9HBH5 [peroxisome] + pmet_HMR_9490 [cytosol] → thiol [cytosol] + ubiquitin [cytosol]. (No29), no gene assigned.
- pmet_HMR_9490 [cytosol] + 8.25001e-06 prot_Q9Y4E8 [peroxisome] → thiol [cytosol] + ubiquitin [cytosol]. (No30), no gene assigned.
- pmet_HMR_9490 [cytosol] + 8.25001e-06 prot_Q86T82 [peroxisome] → thiol [cytosol] + ubiquitin [cytosol]. (No31), no gene assigned.
- pmet_HMR_9490 [cytosol] + 8.25001e-06 prot_Q9H0E7 [peroxisome] → thiol [cytosol] + ubiquitin [cytosol]. (No32), no gene assigned.
- pmet_HMR_9490 [cytosol] + 8.25001e-06 prot_Q9Y2K6 [peroxisome] → thiol [cytosol] + ubiquitin [cytosol]. (No33), no gene assigned.
- pmet_HMR_9490 [cytosol] + 8.25001e-06 prot_Q96FJ0 [peroxisome] → thiol [cytosol] + ubiquitin [cytosol]. (No34), no gene assigned.
- pmet_HMR_9490 [cytosol] + 8.25001e-06 prot_P40818 [peroxisome] → thiol [cytosol] + ubiquitin [cytosol]. (No35), no gene assigned.
- pmet_HMR_9490 [cytosol] + 8.25001e-06 prot_Q9Y6I4 [peroxisome] → thiol [cytosol] + ubiquitin [cytosol]. (No36), no gene assigned.
- pmet_HMR_9490 [cytosol] + 8.25001e-06 prot_Q9UHP3 [peroxisome] → thiol [cytosol] + ubiquitin [cytosol]. (No37), no gene assigned.
- pmet_HMR_9490 [cytosol] + 8.25001e-06 prot_O75317 [peroxisome] → thiol [cytosol] + ubiquitin [cytosol]. (No38), no gene assigned.
- pmet_HMR_9490 [cytosol] + 8.25001e-06 prot_Q70EL4 [peroxisome] → thiol [cytosol] + ubiquitin [cytosol]. (No39), no gene assigned.
- pmet_HMR_9490 [cytosol] + 8.25001e-06 prot_Q9Y5T5 [peroxisome] → thiol [cytosol] + ubiquitin [cytosol]. (No40), no gene assigned.
- pmet_HMR_9490 [cytosol] + 8.25001e-06 prot_Q3LFD5 [peroxisome] → thiol [cytosol] + ubiquitin [cytosol]. (No41), no gene assigned.
- pmet_HMR_9490 [cytosol] + 8.25001e-06 prot_Q9UPU5 [peroxisome] → thiol [cytosol] + ubiquitin [cytosol]. (No42), no gene assigned.
- pmet_HMR_9490 [cytosol] + 8.25001e-06 prot_O94782 [peroxisome] → thiol [cytosol] + ubiquitin [cytosol]. (No43), no gene assigned.
- pmet_HMR_9490 [cytosol] + 8.25001e-06 prot_Q70CQ1 [peroxisome] → thiol [cytosol] + ubiquitin [cytosol]. (No44), no gene assigned.
- pmet_HMR_9490 [cytosol] + 8.25001e-06 prot_Q8NB14 [peroxisome] → thiol [cytosol] + ubiquitin [cytosol]. (No45), no gene assigned.
- pmet_HMR_9490 [cytosol] + 8.25001e-06 prot_Q96K76 [peroxisome] → thiol [cytosol] + ubiquitin [cytosol]. (No46), no gene assigned.
- pmet_HMR_9490 [cytosol] + 8.25001e-06 prot_O94966 [peroxisome] → thiol [cytosol] + ubiquitin [cytosol]. (No47), no gene assigned.
- pmet_HMR_9490 [cytosol] + 8.25001e-06 prot_Q9UMW8 [peroxisome] → thiol [cytosol] + ubiquitin [cytosol]. (No48), no gene assigned.
- pmet_HMR_9490 [cytosol] + 8.25001e-06 prot_Q93009 [peroxisome] → thiol [cytosol] + ubiquitin [cytosol]. (No49), no gene assigned.
- pmet_HMR_9490 [cytosol] + 8.25001e-06 prot_Q6R6M4 [peroxisome] → thiol [cytosol] + ubiquitin [cytosol]. (No50), no gene assigned.
- pmet_HMR_9490 [cytosol] + 8.25001e-06 prot_A8MUK1 [peroxisome] → thiol [cytosol] + ubiquitin [cytosol]. (No51), no gene assigned.
- pmet_HMR_9490 [cytosol] + 8.25001e-06 prot_Q0WX57 [peroxisome] → thiol [cytosol] + ubiquitin [cytosol]. (No52), no gene assigned.
- pmet_HMR_9490 [cytosol] + 8.25001e-06 prot_Q70EK9 [peroxisome] → thiol [cytosol] + ubiquitin [cytosol]. (No53), no gene assigned.
- pmet_HMR_9490 [cytosol] + 8.25001e-06 prot_D6RA61 [peroxisome] → thiol [cytosol] + ubiquitin [cytosol]. (No54), no gene assigned.
- pmet_HMR_9491 [cytosol] + 2.41546e-07 prot_Q76N89 [peroxisome] → [protein]-N-ubiquityllysine [cytosol] + AMP [cytosol] + PPi [cytosol]. (No1), no gene assigned.
- pmet_HMR_9491 [cytosol] + 2.41546e-07 prot_O75592 [peroxisome] → [protein]-N-ubiquityllysine [cytosol] + AMP [cytosol] + PPi [cytosol]. (No2), no gene assigned.
- pmet_HMR_9491 [cytosol] + 2.41546e-07 prot_Q8WY64 [peroxisome] → [protein]-N-ubiquityllysine [cytosol] + AMP [cytosol] + PPi [cytosol]. (No3), no gene assigned.
- pmet_HMR_9491 [cytosol] + 2.41546e-07 prot_Q15386 [peroxisome] → [protein]-N-ubiquityllysine [cytosol] + AMP [cytosol] + PPi [cytosol]. (No4), no gene assigned.
- pmet_HMR_9491 [cytosol] + 2.41546e-07 prot_Q9NWF9 [peroxisome] → [protein]-N-ubiquityllysine [cytosol] + AMP [cytosol] + PPi [cytosol]. (No5), no gene assigned.
- pmet_HMR_9491 [cytosol] + 2.41546e-07 prot_Q8N806 [peroxisome] → [protein]-N-ubiquityllysine [cytosol] + AMP [cytosol] + PPi [cytosol]. (No6), no gene assigned.
- pmet_HMR_9491 [cytosol] + 2.41546e-07 prot_Q9UBS8 [peroxisome] → [protein]-N-ubiquityllysine [cytosol] + AMP [cytosol] + PPi [cytosol]. (No7), no gene assigned.
- pmet_HMR_9491 [cytosol] + 2.41546e-07 prot_Q8IWV8 [peroxisome] → [protein]-N-ubiquityllysine [cytosol] + AMP [cytosol] + PPi [cytosol]. (No8), no gene assigned.
- pmet_HMR_9491 [cytosol] + 4.62963e-05 prot_A0AVT1 [peroxisome] → [protein]-N-ubiquityllysine [cytosol] + AMP [cytosol] + PPi [cytosol]. (No9), no gene assigned.
- pmet_HMR_9491 [cytosol] + 2.41546e-07 prot_Q9NV58 [peroxisome] → [protein]-N-ubiquityllysine [cytosol] + AMP [cytosol] + PPi [cytosol]. (No10), no gene assigned.
- pmet_HMR_9491 [cytosol] + 2.41546e-07 prot_Q96PU5 [peroxisome] → [protein]-N-ubiquityllysine [cytosol] + AMP [cytosol] + PPi [cytosol]. (No11), no gene assigned.
- pmet_HMR_9491 [cytosol] + 2.41546e-07 prot_P46934 [peroxisome] → [protein]-N-ubiquityllysine [cytosol] + AMP [cytosol] + PPi [cytosol]. (No12), no gene assigned.
- pmet_HMR_9491 [cytosol] + 2.41546e-07 prot_Q9BV68 [peroxisome] → [protein]-N-ubiquityllysine [cytosol] + AMP [cytosol] + PPi [cytosol]. (No13), no gene assigned.
- pmet_HMR_9491 [cytosol] + 2.41546e-07 prot_Q9NS91 [peroxisome] → [protein]-N-ubiquityllysine [cytosol] + AMP [cytosol] + PPi [cytosol]. (No14), no gene assigned.
- pmet_HMR_9491 [cytosol] + 1.26263e-05 prot_Q14527 [peroxisome] → [protein]-N-ubiquityllysine [cytosol] + AMP [cytosol] + PPi [cytosol]. (No15), no gene assigned.
- pmet_HMR_9491 [cytosol] + 0.0450207 prot_P51668 [peroxisome] → [protein]-N-ubiquityllysine [cytosol] + AMP [cytosol] + PPi [cytosol]. (No16), no gene assigned.
- pmet_HMR_9491 [cytosol] + 2.41546e-07 prot_Q96EP1 [peroxisome] → [protein]-N-ubiquityllysine [cytosol] + AMP [cytosol] + PPi [cytosol]. (No17), no gene assigned.
- pmet_HMR_9491 [cytosol] + 2.41546e-07 prot_Q9H000 [peroxisome] → [protein]-N-ubiquityllysine [cytosol] + AMP [cytosol] + PPi [cytosol]. (No18), no gene assigned.
- pmet_HMR_9491 [cytosol] + 8.16993e-05 prot_Q9NPD8 [peroxisome] → [protein]-N-ubiquityllysine [cytosol] + AMP [cytosol] + PPi [cytosol]. (No19), no gene assigned.
- pmet_HMR_9491 [cytosol] + 8.16993e-05 prot_P49459 [peroxisome] → [protein]-N-ubiquityllysine [cytosol] + AMP [cytosol] + PPi [cytosol]. (No20), no gene assigned.
- pmet_HMR_9491 [cytosol] + 8.16993e-05 prot_P61086 [peroxisome] → [protein]-N-ubiquityllysine [cytosol] + AMP [cytosol] + PPi [cytosol]. (No21), no gene assigned.
- pmet_HMR_9491 [cytosol] + 2.41546e-07 prot_Q96J02 [peroxisome] → [protein]-N-ubiquityllysine [cytosol] + AMP [cytosol] + PPi [cytosol]. (No22), no gene assigned.
- pmet_HMR_9491 [cytosol] + 8.16993e-05 prot_Q9Y2X8 [peroxisome] → [protein]-N-ubiquityllysine [cytosol] + AMP [cytosol] + PPi [cytosol]. (No23), no gene assigned.
- pmet_HMR_9491 [cytosol] + 2.41546e-07 prot_O95628 [peroxisome] → [protein]-N-ubiquityllysine [cytosol] + AMP [cytosol] + PPi [cytosol]. (No24), no gene assigned.
- pmet_HMR_9491 [cytosol] + 2.41546e-07 prot_O43567 [peroxisome] → [protein]-N-ubiquityllysine [cytosol] + AMP [cytosol] + PPi [cytosol]. (No25), no gene assigned.
- pmet_HMR_9491 [cytosol] + 2.41546e-07 prot_Q8IYU2 [peroxisome] → [protein]-N-ubiquityllysine [cytosol] + AMP [cytosol] + PPi [cytosol]. (No26), no gene assigned.
- pmet_HMR_9491 [cytosol] + 2.41546e-07 prot_Q7Z6Z7 [peroxisome] → [protein]-N-ubiquityllysine [cytosol] + AMP [cytosol] + PPi [cytosol]. (No27), no gene assigned.
- pmet_HMR_9491 [cytosol] + 2.41546e-07 prot_Q6UWU4 [peroxisome] → [protein]-N-ubiquityllysine [cytosol] + AMP [cytosol] + PPi [cytosol]. (No28), no gene assigned.
- pmet_HMR_9491 [cytosol] + 2.41546e-07 prot_Q969V5 [peroxisome] → [protein]-N-ubiquityllysine [cytosol] + AMP [cytosol] + PPi [cytosol]. (No29), no gene assigned.
- pmet_HMR_9491 [cytosol] + 2.41546e-07 prot_Q96EP0 [peroxisome] → [protein]-N-ubiquityllysine [cytosol] + AMP [cytosol] + PPi [cytosol]. (No30), no gene assigned.
- pmet_HMR_9491 [cytosol] + 2.41546e-07 prot_Q9ULT8 [peroxisome] → [protein]-N-ubiquityllysine [cytosol] + AMP [cytosol] + PPi [cytosol]. (No31), no gene assigned.
- pmet_HMR_9491 [cytosol] + 2.41546e-07 prot_Q9P0N8 [peroxisome] → [protein]-N-ubiquityllysine [cytosol] + AMP [cytosol] + PPi [cytosol]. (No32), no gene assigned.
- pmet_HMR_9491 [cytosol] + 0.0450207 prot_P49427 [peroxisome] → [protein]-N-ubiquityllysine [cytosol] + AMP [cytosol] + PPi [cytosol]. (No33), no gene assigned.
- pmet_HMR_9491 [cytosol] + 2.41546e-07 prot_Q9NPC3 [peroxisome] → [protein]-N-ubiquityllysine [cytosol] + AMP [cytosol] + PPi [cytosol]. (No34), no gene assigned.
- pmet_HMR_9491 [cytosol] + 2.41546e-07 prot_Q96EQ8 [peroxisome] → [protein]-N-ubiquityllysine [cytosol] + AMP [cytosol] + PPi [cytosol]. (No35), no gene assigned.
- pmet_HMR_9491 [cytosol] + 2.41546e-07 prot_Q86YT6 [peroxisome] → [protein]-N-ubiquityllysine [cytosol] + AMP [cytosol] + PPi [cytosol]. (No36), no gene assigned.
- pmet_HMR_9491 [cytosol] + 2.41546e-07 prot_O15344 [peroxisome] → [protein]-N-ubiquityllysine [cytosol] + AMP [cytosol] + PPi [cytosol]. (No37), no gene assigned.
- pmet_HMR_9491 [cytosol] + 2.41546e-07 prot_O60291 [peroxisome] → [protein]-N-ubiquityllysine [cytosol] + AMP [cytosol] + PPi [cytosol]. (No38), no gene assigned.
- pmet_HMR_9491 [cytosol] + 2.41546e-07 prot_Q9UNE7 [peroxisome] → [protein]-N-ubiquityllysine [cytosol] + AMP [cytosol] + PPi [cytosol]. (No39), no gene assigned.
- pmet_HMR_9491 [cytosol] + 2.41546e-07 prot_P63279 [peroxisome] → [protein]-N-ubiquityllysine [cytosol] + AMP [cytosol] + PPi [cytosol]. (No40), no gene assigned.
- pmet_HMR_9491 [cytosol] + 2.41546e-07 prot_O75150 [peroxisome] → [protein]-N-ubiquityllysine [cytosol] + AMP [cytosol] + PPi [cytosol]. (No41), no gene assigned.
- pmet_HMR_9491 [cytosol] + 2.41546e-07 prot_Q15751 [peroxisome] → [protein]-N-ubiquityllysine [cytosol] + AMP [cytosol] + PPi [cytosol]. (No42), no gene assigned.
- pmet_HMR_9491 [cytosol] + 2.41546e-07 prot_Q96B02 [peroxisome] → [protein]-N-ubiquityllysine [cytosol] + AMP [cytosol] + PPi [cytosol]. (No43), no gene assigned.
- pmet_HMR_9491 [cytosol] + 2.41546e-07 prot_O95071 [peroxisome] → [protein]-N-ubiquityllysine [cytosol] + AMP [cytosol] + PPi [cytosol]. (No44), no gene assigned.
- pmet_HMR_9491 [cytosol] + 2.41546e-07 prot_Q75N03 [peroxisome] → [protein]-N-ubiquityllysine [cytosol] + AMP [cytosol] + PPi [cytosol]. (No45), no gene assigned.
- pmet_HMR_9491 [cytosol] + 2.41546e-07 prot_Q16656 [peroxisome] → [protein]-N-ubiquityllysine [cytosol] + AMP [cytosol] + PPi [cytosol]. (No46), no gene assigned.
- pmet_HMR_9491 [cytosol] + 8.16993e-05 prot_Q712K3 [peroxisome] → [protein]-N-ubiquityllysine [cytosol] + AMP [cytosol] + PPi [cytosol]. (No47), no gene assigned.
- pmet_HMR_9491 [cytosol] + 2.41546e-07 prot_O76050 [peroxisome] → [protein]-N-ubiquityllysine [cytosol] + AMP [cytosol] + PPi [cytosol]. (No48), no gene assigned.
- pmet_HMR_9491 [cytosol] + 8.16993e-05 prot_Q16763 [peroxisome] → [protein]-N-ubiquityllysine [cytosol] + AMP [cytosol] + PPi [cytosol]. (No49), no gene assigned.
- pmet_HMR_9491 [cytosol] + 2.41546e-07 prot_Q9H6Y7 [peroxisome] → [protein]-N-ubiquityllysine [cytosol] + AMP [cytosol] + PPi [cytosol]. (No50), no gene assigned.
- pmet_HMR_9491 [cytosol] + 2.41546e-07 prot_Q9HAU4 [peroxisome] → [protein]-N-ubiquityllysine [cytosol] + AMP [cytosol] + PPi [cytosol]. (No51), no gene assigned.
- pmet_HMR_9491 [cytosol] + 0.0450207 prot_P61077 [peroxisome] → [protein]-N-ubiquityllysine [cytosol] + AMP [cytosol] + PPi [cytosol]. (No52), no gene assigned.
- pmet_HMR_9491 [cytosol] + 2.41546e-07 prot_Q9UMS4 [peroxisome] → [protein]-N-ubiquityllysine [cytosol] + AMP [cytosol] + PPi [cytosol]. (No53), no gene assigned.
- pmet_HMR_9491 [cytosol] + 2.41546e-07 prot_Q14139 [peroxisome] → [protein]-N-ubiquityllysine [cytosol] + AMP [cytosol] + PPi [cytosol]. (No54), no gene assigned.
- pmet_HMR_9491 [cytosol] + 2.41546e-07 prot_P22681 [peroxisome] → [protein]-N-ubiquityllysine [cytosol] + AMP [cytosol] + PPi [cytosol]. (No55), no gene assigned.
- pmet_HMR_9491 [cytosol] + 2.41546e-07 prot_O76064 [peroxisome] → [protein]-N-ubiquityllysine [cytosol] + AMP [cytosol] + PPi [cytosol]. (No56), no gene assigned.
- pmet_HMR_9491 [cytosol] + 2.41546e-07 prot_Q86XS8 [peroxisome] → [protein]-N-ubiquityllysine [cytosol] + AMP [cytosol] + PPi [cytosol]. (No57), no gene assigned.
- pmet_HMR_9491 [cytosol] + 2.41546e-07 prot_Q05086 [peroxisome] → [protein]-N-ubiquityllysine [cytosol] + AMP [cytosol] + PPi [cytosol]. (No58), no gene assigned.
- pmet_HMR_9491 [cytosol] + 2.41546e-07 prot_Q13191 [peroxisome] → [protein]-N-ubiquityllysine [cytosol] + AMP [cytosol] + PPi [cytosol]. (No59), no gene assigned.
- pmet_HMR_9491 [cytosol] + 2.41546e-07 prot_Q9NW38 [peroxisome] → [protein]-N-ubiquityllysine [cytosol] + AMP [cytosol] + PPi [cytosol]. (No60), no gene assigned.
- pmet_HMR_9491 [cytosol] + 2.41546e-07 prot_Q9NR09 [peroxisome] → [protein]-N-ubiquityllysine [cytosol] + AMP [cytosol] + PPi [cytosol]. (No61), no gene assigned.
- pmet_HMR_9491 [cytosol] + 2.41546e-07 prot_Q6ZMZ0 [peroxisome] → [protein]-N-ubiquityllysine [cytosol] + AMP [cytosol] + PPi [cytosol]. (No62), no gene assigned.
- pmet_HMR_9491 [cytosol] + 2.41546e-07 prot_Q9NTX7 [peroxisome] → [protein]-N-ubiquityllysine [cytosol] + AMP [cytosol] + PPi [cytosol]. (No63), no gene assigned.
- pmet_HMR_9491 [cytosol] + 8.16993e-05 prot_P63146 [peroxisome] → [protein]-N-ubiquityllysine [cytosol] + AMP [cytosol] + PPi [cytosol]. (No64), no gene assigned.
- pmet_HMR_9491 [cytosol] + 2.41546e-07 prot_Q13049 [peroxisome] → [protein]-N-ubiquityllysine [cytosol] + AMP [cytosol] + PPi [cytosol]. (No65), no gene assigned.
- pmet_HMR_9491 [cytosol] + 2.41546e-07 prot_Q99496 [peroxisome] → [protein]-N-ubiquityllysine [cytosol] + AMP [cytosol] + PPi [cytosol]. (No66), no gene assigned.
- pmet_HMR_9491 [cytosol] + 2.41546e-07 prot_Q7Z6E9 [peroxisome] → [protein]-N-ubiquityllysine [cytosol] + AMP [cytosol] + PPi [cytosol]. (No67), no gene assigned.
- pmet_HMR_9491 [cytosol] + 2.41546e-07 prot_Q9H0M0 [peroxisome] → [protein]-N-ubiquityllysine [cytosol] + AMP [cytosol] + PPi [cytosol]. (No68), no gene assigned.
- pmet_HMR_9491 [cytosol] + 2.41546e-07 prot_Q5T447 [peroxisome] → [protein]-N-ubiquityllysine [cytosol] + AMP [cytosol] + PPi [cytosol]. (No69), no gene assigned.
- pmet_HMR_9491 [cytosol] + 1.4245e-05 prot_Q9UBT2 [peroxisome] → [protein]-N-ubiquityllysine [cytosol] + AMP [cytosol] + PPi [cytosol]. (No70), no gene assigned.
- pmet_HMR_9491 [cytosol] + 2.41546e-07 prot_Q5T4S7 [peroxisome] → [protein]-N-ubiquityllysine [cytosol] + AMP [cytosol] + PPi [cytosol]. (No71), no gene assigned.
- pmet_HMR_9491 [cytosol] + 2.41546e-07 prot_O95714 [peroxisome] → [protein]-N-ubiquityllysine [cytosol] + AMP [cytosol] + PPi [cytosol]. (No72), no gene assigned.
- pmet_HMR_9491 [cytosol] + 1.4245e-05 prot_P61081 [peroxisome] → [protein]-N-ubiquityllysine [cytosol] + AMP [cytosol] + PPi [cytosol]. (No73), no gene assigned.
- pmet_HMR_9491 [cytosol] + 2.41546e-07 prot_O95155 [peroxisome] → [protein]-N-ubiquityllysine [cytosol] + AMP [cytosol] + PPi [cytosol]. (No74), no gene assigned.
- pmet_HMR_9491 [cytosol] + 4.62963e-05 prot_P22314 [peroxisome] → [protein]-N-ubiquityllysine [cytosol] + AMP [cytosol] + PPi [cytosol]. (No75), no gene assigned.
- pmet_HMR_9491 [cytosol] + 0.0450207 prot_P62837 [peroxisome] → [protein]-N-ubiquityllysine [cytosol] + AMP [cytosol] + PPi [cytosol]. (No76), no gene assigned.
- pmet_HMR_9491 [cytosol] + 2.41546e-07 prot_Q6Q0C0 [peroxisome] → [protein]-N-ubiquityllysine [cytosol] + AMP [cytosol] + PPi [cytosol]. (No77), no gene assigned.
- pmet_HMR_9491 [cytosol] + 2.41546e-07 prot_Q9C035 [peroxisome] → [protein]-N-ubiquityllysine [cytosol] + AMP [cytosol] + PPi [cytosol]. (No78), no gene assigned.
- pmet_HMR_9491 [cytosol] + 8.16993e-05 prot_P62253 [peroxisome] → [protein]-N-ubiquityllysine [cytosol] + AMP [cytosol] + PPi [cytosol]. (No79), no gene assigned.
- pmet_HMR_9491 [cytosol] + 2.41546e-07 prot_Q8TEB7 [peroxisome] → [protein]-N-ubiquityllysine [cytosol] + AMP [cytosol] + PPi [cytosol]. (No80), no gene assigned.
- pmet_HMR_9491 [cytosol] + 2.41546e-07 prot_Q9UHC7 [peroxisome] → [protein]-N-ubiquityllysine [cytosol] + AMP [cytosol] + PPi [cytosol]. (No81), no gene assigned.
- pmet_HMR_9491 [cytosol] + 2.41546e-07 prot_Q8WVD3 [peroxisome] → [protein]-N-ubiquityllysine [cytosol] + AMP [cytosol] + PPi [cytosol]. (No82), no gene assigned.
- pmet_HMR_9491 [cytosol] + 2.41546e-07 prot_Q00987 [peroxisome] → [protein]-N-ubiquityllysine [cytosol] + AMP [cytosol] + PPi [cytosol]. (No83), no gene assigned.
- pmet_HMR_9491 [cytosol] + 2.41546e-07 prot_Q9H992 [peroxisome] → [protein]-N-ubiquityllysine [cytosol] + AMP [cytosol] + PPi [cytosol]. (No84), no gene assigned.
- pmet_HMR_9491 [cytosol] + 2.41546e-07 prot_Q7Z419 [peroxisome] → [protein]-N-ubiquityllysine [cytosol] + AMP [cytosol] + PPi [cytosol]. (No85), no gene assigned.
- pmet_HMR_9491 [cytosol] + 2.41546e-07 prot_Q99728 [peroxisome] → [protein]-N-ubiquityllysine [cytosol] + AMP [cytosol] + PPi [cytosol]. (No86), no gene assigned.
- pmet_HMR_9491 [cytosol] + 2.41546e-07 prot_Q9P2P5 [peroxisome] → [protein]-N-ubiquityllysine [cytosol] + AMP [cytosol] + PPi [cytosol]. (No87), no gene assigned.
- pmet_HMR_9491 [cytosol] + 2.41546e-07 prot_Q15034 [peroxisome] → [protein]-N-ubiquityllysine [cytosol] + AMP [cytosol] + PPi [cytosol]. (No88), no gene assigned.
- pmet_HMR_9491 [cytosol] + 2.41546e-07 prot_Q96GF1 [peroxisome] → [protein]-N-ubiquityllysine [cytosol] + AMP [cytosol] + PPi [cytosol]. (No89), no gene assigned.
- pmet_HMR_9491 [cytosol] + 2.41546e-07 prot_Q86YJ5 [peroxisome] → [protein]-N-ubiquityllysine [cytosol] + AMP [cytosol] + PPi [cytosol]. (No90), no gene assigned.
- pmet_HMR_9491 [cytosol] + 8.16993e-05 prot_Q8WVN8 [peroxisome] → [protein]-N-ubiquityllysine [cytosol] + AMP [cytosol] + PPi [cytosol]. (No91), no gene assigned.
- pmet_HMR_9491 [cytosol] + 2.41546e-07 prot_Q9UBE0 [peroxisome] → [protein]-N-ubiquityllysine [cytosol] + AMP [cytosol] + PPi [cytosol]. (No92), no gene assigned.
- pmet_HMR_9491 [cytosol] + 2.41546e-07 prot_Q9ULV8 [peroxisome] → [protein]-N-ubiquityllysine [cytosol] + AMP [cytosol] + PPi [cytosol]. (No93), no gene assigned.
- pmet_HMR_9491 [cytosol] + 2.41546e-07 prot_Q8NHY2 [peroxisome] → [protein]-N-ubiquityllysine [cytosol] + AMP [cytosol] + PPi [cytosol]. (No94), no gene assigned.
- pmet_HMR_9491 [cytosol] + 2.41546e-07 prot_Q6ZT12 [peroxisome] → [protein]-N-ubiquityllysine [cytosol] + AMP [cytosol] + PPi [cytosol]. (No95), no gene assigned.
- pmet_HMR_9491 [cytosol] + 2.41546e-07 prot_Q9P2E8 [peroxisome] → [protein]-N-ubiquityllysine [cytosol] + AMP [cytosol] + PPi [cytosol]. (No96), no gene assigned.
- pmet_HMR_9491 [cytosol] + 1.4245e-05 prot_Q8TBC4 [peroxisome] → [protein]-N-ubiquityllysine [cytosol] + AMP [cytosol] + PPi [cytosol]. (No97), no gene assigned.
- pmet_HMR_9491 [cytosol] + 2.41546e-07 prot_Q8TCQ1 [peroxisome] → [protein]-N-ubiquityllysine [cytosol] + AMP [cytosol] + PPi [cytosol]. (No98), no gene assigned.
- pmet_HMR_9491 [cytosol] + 2.41546e-07 prot_O60337 [peroxisome] → [protein]-N-ubiquityllysine [cytosol] + AMP [cytosol] + PPi [cytosol]. (No99), no gene assigned.
- pmet_HMR_9491 [cytosol] + 2.41546e-07 prot_Q8TC41 [peroxisome] → [protein]-N-ubiquityllysine [cytosol] + AMP [cytosol] + PPi [cytosol]. (No100), no gene assigned.
- pmet_HMR_9491 [cytosol] + 1.26263e-05 prot_Q149N8 [peroxisome] → [protein]-N-ubiquityllysine [cytosol] + AMP [cytosol] + PPi [cytosol]. (No101), no gene assigned.
- pmet_HMR_9491 [cytosol] + 2.41546e-07 prot_Q96PU4 [peroxisome] → [protein]-N-ubiquityllysine [cytosol] + AMP [cytosol] + PPi [cytosol]. (No102), no gene assigned.
- pmet_HMR_9491 [cytosol] + 2.41546e-07 prot_Q6UWE0 [peroxisome] → [protein]-N-ubiquityllysine [cytosol] + AMP [cytosol] + PPi [cytosol]. (No103), no gene assigned.
- pmet_HMR_9491 [cytosol] + 2.41546e-07 prot_Q5GLZ8 [peroxisome] → [protein]-N-ubiquityllysine [cytosol] + AMP [cytosol] + PPi [cytosol]. (No104), no gene assigned.
- pmet_HMR_9491 [cytosol] + 2.41546e-07 prot_Q7Z3V4 [peroxisome] → [protein]-N-ubiquityllysine [cytosol] + AMP [cytosol] + PPi [cytosol]. (No105), no gene assigned.
- pmet_HMR_9491 [cytosol] + 2.41546e-07 prot_P50876 [peroxisome] → [protein]-N-ubiquityllysine [cytosol] + AMP [cytosol] + PPi [cytosol]. (No106), no gene assigned.
- pmet_HMR_9491 [cytosol] + 2.41546e-07 prot_Q14669 [peroxisome] → [protein]-N-ubiquityllysine [cytosol] + AMP [cytosol] + PPi [cytosol]. (No107), no gene assigned.
- pmet_HMR_9491 [cytosol] + 2.41546e-07 prot_Q96F44 [peroxisome] → [protein]-N-ubiquityllysine [cytosol] + AMP [cytosol] + PPi [cytosol]. (No108), no gene assigned.
- pmet_HMR_9491 [cytosol] + 2.41546e-07 prot_Q7Z6J0 [peroxisome] → [protein]-N-ubiquityllysine [cytosol] + AMP [cytosol] + PPi [cytosol]. (No109), no gene assigned.
- pmet_HMR_9491 [cytosol] + 2.41546e-07 prot_Q5VTR2 [peroxisome] → [protein]-N-ubiquityllysine [cytosol] + AMP [cytosol] + PPi [cytosol]. (No110), no gene assigned.
- pmet_HMR_9491 [cytosol] + 2.41546e-07 prot_Q8TEC5 [peroxisome] → [protein]-N-ubiquityllysine [cytosol] + AMP [cytosol] + PPi [cytosol]. (No111), no gene assigned.
- pmet_HMR_9491 [cytosol] + 8.16993e-05 prot_O14933 [peroxisome] → [protein]-N-ubiquityllysine [cytosol] + AMP [cytosol] + PPi [cytosol]. (No112), no gene assigned.
- pmet_HMR_9491 [cytosol] + 2.41546e-07 prot_Q969Q1 [peroxisome] → [protein]-N-ubiquityllysine [cytosol] + AMP [cytosol] + PPi [cytosol]. (No113), no gene assigned.
- pmet_HMR_9491 [cytosol] + 8.16993e-05 prot_Q9H832 [peroxisome] → [protein]-N-ubiquityllysine [cytosol] + AMP [cytosol] + PPi [cytosol]. (No114), no gene assigned.
- pmet_HMR_9491 [cytosol] + 2.41546e-07 prot_Q8IWV7 [peroxisome] → [protein]-N-ubiquityllysine [cytosol] + AMP [cytosol] + PPi [cytosol]. (No115), no gene assigned.
- pmet_HMR_9491 [cytosol] + 2.41546e-07 prot_Q9UKV5 [peroxisome] → [protein]-N-ubiquityllysine [cytosol] + AMP [cytosol] + PPi [cytosol]. (No116), no gene assigned.
- pmet_HMR_9491 [cytosol] + 8.16993e-05 prot_Q8N2K1 [peroxisome] → [protein]-N-ubiquityllysine [cytosol] + AMP [cytosol] + PPi [cytosol]. (No117), no gene assigned.
- pmet_HMR_9491 [cytosol] + 8.16993e-05 prot_Q7Z7E8 [peroxisome] → [protein]-N-ubiquityllysine [cytosol] + AMP [cytosol] + PPi [cytosol]. (No118), no gene assigned.
- pmet_HMR_9491 [cytosol] + 2.41546e-07 prot_Q86TM6 [peroxisome] → [protein]-N-ubiquityllysine [cytosol] + AMP [cytosol] + PPi [cytosol]. (No119), no gene assigned.
- pmet_HMR_9491 [cytosol] + 2.41546e-07 prot_Q8NEG5 [peroxisome] → [protein]-N-ubiquityllysine [cytosol] + AMP [cytosol] + PPi [cytosol]. (No120), no gene assigned.
- pmet_HMR_9491 [cytosol] + 2.41546e-07 prot_Q8NC42 [peroxisome] → [protein]-N-ubiquityllysine [cytosol] + AMP [cytosol] + PPi [cytosol]. (No121), no gene assigned.
- pmet_HMR_9491 [cytosol] + 2.41546e-07 prot_Q96BH1 [peroxisome] → [protein]-N-ubiquityllysine [cytosol] + AMP [cytosol] + PPi [cytosol]. (No122), no gene assigned.
- pmet_HMR_9491 [cytosol] + 2.41546e-07 prot_Q96PM5 [peroxisome] → [protein]-N-ubiquityllysine [cytosol] + AMP [cytosol] + PPi [cytosol]. (No123), no gene assigned.
- 2.41546e-07 prot_Q5XPI4 [peroxisome] + pmet_HMR_9491 [cytosol] → [protein]-N-ubiquityllysine [cytosol] + AMP [cytosol] + PPi [cytosol]. (No124), no gene assigned.
- pmet_HMR_9491 [cytosol] + 2.41546e-07 prot_Q86T96 [peroxisome] → [protein]-N-ubiquityllysine [cytosol] + AMP [cytosol] + PPi [cytosol]. (No125), no gene assigned.
- pmet_HMR_9491 [cytosol] + 2.41546e-07 prot_Q5U5R9 [peroxisome] → [protein]-N-ubiquityllysine [cytosol] + AMP [cytosol] + PPi [cytosol]. (No126), no gene assigned.
- pmet_HMR_9491 [cytosol] + 2.41546e-07 prot_Q5T0T0 [peroxisome] → [protein]-N-ubiquityllysine [cytosol] + AMP [cytosol] + PPi [cytosol]. (No127), no gene assigned.
- pmet_HMR_9491 [cytosol] + 2.41546e-07 prot_P15918 [peroxisome] → [protein]-N-ubiquityllysine [cytosol] + AMP [cytosol] + PPi [cytosol]. (No128), no gene assigned.
- pmet_HMR_9491 [cytosol] + 2.41546e-07 prot_Q5TA31 [peroxisome] → [protein]-N-ubiquityllysine [cytosol] + AMP [cytosol] + PPi [cytosol]. (No129), no gene assigned.
- pmet_HMR_9491 [cytosol] + 2.41546e-07 prot_Q6PCD5 [peroxisome] → [protein]-N-ubiquityllysine [cytosol] + AMP [cytosol] + PPi [cytosol]. (No130), no gene assigned.
- pmet_HMR_9491 [cytosol] + 8.16993e-05 prot_Q969T4 [peroxisome] → [protein]-N-ubiquityllysine [cytosol] + AMP [cytosol] + PPi [cytosol]. (No131), no gene assigned.
- pmet_HMR_9491 [cytosol] + 0.0450207 prot_P51965 [peroxisome] → [protein]-N-ubiquityllysine [cytosol] + AMP [cytosol] + PPi [cytosol]. (No132), no gene assigned.
- pmet_HMR_9491 [cytosol] + 2.41546e-07 prot_Q8WU17 [peroxisome] → [protein]-N-ubiquityllysine [cytosol] + AMP [cytosol] + PPi [cytosol]. (No133), no gene assigned.
- pmet_HMR_9491 [cytosol] + 2.41546e-07 prot_Q8TEJ3 [peroxisome] → [protein]-N-ubiquityllysine [cytosol] + AMP [cytosol] + PPi [cytosol]. (No134), no gene assigned.
- pmet_HMR_9491 [cytosol] + 2.41546e-07 prot_Q8NA82 [peroxisome] → [protein]-N-ubiquityllysine [cytosol] + AMP [cytosol] + PPi [cytosol]. (No135), no gene assigned.
- pmet_HMR_9491 [cytosol] + 2.41546e-07 prot_Q86UD3 [peroxisome] → [protein]-N-ubiquityllysine [cytosol] + AMP [cytosol] + PPi [cytosol]. (No136), no gene assigned.
- pmet_HMR_9491 [cytosol] + 0.0450207 prot_O00762 [peroxisome] → [protein]-N-ubiquityllysine [cytosol] + AMP [cytosol] + PPi [cytosol]. (No137), no gene assigned.
- pmet_HMR_9491 [cytosol] + 2.41546e-07 prot_Q8N7E2 [peroxisome] → [protein]-N-ubiquityllysine [cytosol] + AMP [cytosol] + PPi [cytosol]. (No138), no gene assigned.
- pmet_HMR_9491 [cytosol] + 0.0450207 prot_Q9C0C9 [peroxisome] → [protein]-N-ubiquityllysine [cytosol] + AMP [cytosol] + PPi [cytosol]. (No139), no gene assigned.
- pmet_HMR_9491 [cytosol] + 2.41546e-07 prot_Q8N8N0 [peroxisome] → [protein]-N-ubiquityllysine [cytosol] + AMP [cytosol] + PPi [cytosol]. (No140), no gene assigned.
- pmet_HMR_9491 [cytosol] + 8.16993e-05 prot_Q5VVX9 [peroxisome] → [protein]-N-ubiquityllysine [cytosol] + AMP [cytosol] + PPi [cytosol]. (No141), no gene assigned.
- pmet_HMR_9491 [cytosol] + 8.16993e-05 prot_P61088 [peroxisome] → [protein]-N-ubiquityllysine [cytosol] + AMP [cytosol] + PPi [cytosol]. (No142), no gene assigned.
- pmet_HMR_9491 [cytosol] + 2.41546e-07 prot_Q13064 [peroxisome] → [protein]-N-ubiquityllysine [cytosol] + AMP [cytosol] + PPi [cytosol]. (No143), no gene assigned.
- pmet_HMR_9491 [cytosol] + 2.41546e-07 prot_Q8NHG8 [peroxisome] → [protein]-N-ubiquityllysine [cytosol] + AMP [cytosol] + PPi [cytosol]. (No144), no gene assigned.
- pmet_HMR_9491 [cytosol] + 2.41546e-07 prot_Q8N6D2 [peroxisome] → [protein]-N-ubiquityllysine [cytosol] + AMP [cytosol] + PPi [cytosol]. (No145), no gene assigned.
- pmet_HMR_9491 [cytosol] + 2.41546e-07 prot_Q8NG27 [peroxisome] → [protein]-N-ubiquityllysine [cytosol] + AMP [cytosol] + PPi [cytosol]. (No146), no gene assigned.
- pmet_HMR_9491 [cytosol] + 2.41546e-07 prot_O43255 [peroxisome] → [protein]-N-ubiquityllysine [cytosol] + AMP [cytosol] + PPi [cytosol]. (No147), no gene assigned.
- pmet_HMR_9491 [cytosol] + 2.41546e-07 prot_Q9H4P4 [peroxisome] → [protein]-N-ubiquityllysine [cytosol] + AMP [cytosol] + PPi [cytosol]. (No148), no gene assigned.
- pmet_HMR_9491 [cytosol] + 2.41546e-07 prot_P41226 [peroxisome] → [protein]-N-ubiquityllysine [cytosol] + AMP [cytosol] + PPi [cytosol]. (No149), no gene assigned.
- pmet_HMR_9491 [cytosol] + 8.16993e-05 prot_Q96LR5 [peroxisome] → [protein]-N-ubiquityllysine [cytosol] + AMP [cytosol] + PPi [cytosol]. (No150), no gene assigned.
- pmet_HMR_9491 [cytosol] + 2.41546e-07 prot_P53804 [peroxisome] → [protein]-N-ubiquityllysine [cytosol] + AMP [cytosol] + PPi [cytosol]. (No151), no gene assigned.
- pmet_HMR_9491 [cytosol] + 2.41546e-07 prot_A6NNE9 [peroxisome] → [protein]-N-ubiquityllysine [cytosol] + AMP [cytosol] + PPi [cytosol]. (No152), no gene assigned.
- pmet_HMR_9491 [cytosol] + 2.41546e-07 prot_Q969M7 [peroxisome] → [protein]-N-ubiquityllysine [cytosol] + AMP [cytosol] + PPi [cytosol]. (No153), no gene assigned.
- pmet_HMR_9491 [cytosol] + 8.16993e-05 prot_P60604 [peroxisome] → [protein]-N-ubiquityllysine [cytosol] + AMP [cytosol] + PPi [cytosol]. (No154), no gene assigned.
- pmet_HMR_9491 [cytosol] + 2.41546e-07 prot_O60260 [peroxisome] → [protein]-N-ubiquityllysine [cytosol] + AMP [cytosol] + PPi [cytosol]. (No155), no gene assigned.
- pmet_HMR_9491 [cytosol] + 8.16993e-05 prot_P68036 [peroxisome] → [protein]-N-ubiquityllysine [cytosol] + AMP [cytosol] + PPi [cytosol]. (No156), no gene assigned.
- pmet_HMR_9491 [cytosol] + 2.41546e-07 prot_Q8ND25 [peroxisome] → [protein]-N-ubiquityllysine [cytosol] + AMP [cytosol] + PPi [cytosol]. (No157), no gene assigned.
- pmet_HMR_9491 [cytosol] + 0.0450207 prot_P62256 [peroxisome] → [protein]-N-ubiquityllysine [cytosol] + AMP [cytosol] + PPi [cytosol]. (No158), no gene assigned.
- pmet_HMR_9491 [cytosol] + 2.41546e-07 prot_Q6VVB1 [peroxisome] → [protein]-N-ubiquityllysine [cytosol] + AMP [cytosol] + PPi [cytosol]. (No159), no gene assigned.
- pmet_HMR_9491 [cytosol] + 2.41546e-07 prot_Q8WVZ7 [peroxisome] → [protein]-N-ubiquityllysine [cytosol] + AMP [cytosol] + PPi [cytosol]. (No160), no gene assigned.
- pmet_HMR_9491 [cytosol] + 2.41546e-07 prot_Q8IUQ4 [peroxisome] → [protein]-N-ubiquityllysine [cytosol] + AMP [cytosol] + PPi [cytosol]. (No161), no gene assigned.
- pmet_HMR_9491 [cytosol] + 2.41546e-07 prot_Q9UPN9 [peroxisome] → [protein]-N-ubiquityllysine [cytosol] + AMP [cytosol] + PPi [cytosol]. (No162), no gene assigned.
- pmet_HMR_9491 [cytosol] + 2.41546e-07 prot_Q96AX9 [peroxisome] → [protein]-N-ubiquityllysine [cytosol] + AMP [cytosol] + PPi [cytosol]. (No163), no gene assigned.
- pmet_HMR_9491 [cytosol] + 2.41546e-07 prot_Q9NS56 [peroxisome] → [protein]-N-ubiquityllysine [cytosol] + AMP [cytosol] + PPi [cytosol]. (No164), no gene assigned.
- pmet_HMR_9491 [cytosol] + 2.41546e-07 prot_Q9NX47 [peroxisome] → [protein]-N-ubiquityllysine [cytosol] + AMP [cytosol] + PPi [cytosol]. (No165), no gene assigned.
- pmet_HMR_9491 [cytosol] + 2.41546e-07 prot_O00308 [peroxisome] → [protein]-N-ubiquityllysine [cytosol] + AMP [cytosol] + PPi [cytosol]. (No166), no gene assigned.
- pmet_HMR_9491 [cytosol] + 2.41546e-07 prot_Q9HCE7 [peroxisome] → [protein]-N-ubiquityllysine [cytosol] + AMP [cytosol] + PPi [cytosol]. (No167), no gene assigned.
- pmet_HMR_9491 [cytosol] + 8.16993e-05 prot_Q9Y385 [peroxisome] → [protein]-N-ubiquityllysine [cytosol] + AMP [cytosol] + PPi [cytosol]. (No168), no gene assigned.
- pmet_HMR_9491 [cytosol] + 2.41546e-07 prot_Q86Y13 [peroxisome] → [protein]-N-ubiquityllysine [cytosol] + AMP [cytosol] + PPi [cytosol]. (No169), no gene assigned.
- pmet_HMR_9491 [cytosol] + 2.41546e-07 prot_O43164 [peroxisome] → [protein]-N-ubiquityllysine [cytosol] + AMP [cytosol] + PPi [cytosol]. (No170), no gene assigned.
- pmet_HMR_9491 [cytosol] + 2.41546e-07 prot_Q06587 [peroxisome] → [protein]-N-ubiquityllysine [cytosol] + AMP [cytosol] + PPi [cytosol]. (No171), no gene assigned.
- pmet_HMR_9491 [cytosol] + 2.41546e-07 prot_Q99942 [peroxisome] → [protein]-N-ubiquityllysine [cytosol] + AMP [cytosol] + PPi [cytosol]. (No172), no gene assigned.
- pmet_HMR_9491 [cytosol] + 2.41546e-07 prot_A8MQ27 [peroxisome] → [protein]-N-ubiquityllysine [cytosol] + AMP [cytosol] + PPi [cytosol]. (No173), no gene assigned.
- pmet_HMR_9491 [cytosol] + 8.16993e-05 prot_A1L167 [peroxisome] → [protein]-N-ubiquityllysine [cytosol] + AMP [cytosol] + PPi [cytosol]. (No174), no gene assigned.
- pmet_HMR_9491 [cytosol] + 2.41546e-07 prot_O00237 [peroxisome] → [protein]-N-ubiquityllysine [cytosol] + AMP [cytosol] + PPi [cytosol]. (No175), no gene assigned.
- pmet_HMR_9492 [cytosol] + 1.90259e-08 prot_Q02790 [peroxisome] → peptidylproline-(omega=180) [cytosol]. (No1), no gene assigned.
- pmet_HMR_9492 [cytosol] + 1.90259e-08 prot_O75344 [peroxisome] → peptidylproline-(omega=180) [cytosol]. (No2), no gene assigned.
- pmet_HMR_9492 [cytosol] + 1.90259e-08 prot_Q9Y680 [peroxisome] → peptidylproline-(omega=180) [cytosol]. (No3), no gene assigned.
- pmet_HMR_9492 [cytosol] + 1.90259e-08 prot_Q9UNP9 [peroxisome] → peptidylproline-(omega=180) [cytosol]. (No4), no gene assigned.
- pmet_HMR_9492 [cytosol] + 1.90259e-08 prot_P62942 [peroxisome] → peptidylproline-(omega=180) [cytosol]. (No5), no gene assigned.
- pmet_HMR_9492 [cytosol] + 1.90259e-08 prot_Q13451 [peroxisome] → peptidylproline-(omega=180) [cytosol]. (No6), no gene assigned.
- pmet_HMR_9492 [cytosol] + 1.90259e-08 prot_Q13356 [peroxisome] → peptidylproline-(omega=180) [cytosol]. (No7), no gene assigned.
- pmet_HMR_9492 [cytosol] + 1.90259e-08 prot_Q00688 [peroxisome] → peptidylproline-(omega=180) [cytosol]. (No8), no gene assigned.
- pmet_HMR_9492 [cytosol] + 1.90259e-08 prot_Q9Y237 [peroxisome] → peptidylproline-(omega=180) [cytosol]. (No9), no gene assigned.
- pmet_HMR_9492 [cytosol] + 1.90259e-08 prot_Q14318 [peroxisome] → peptidylproline-(omega=180) [cytosol]. (No10), no gene assigned.
- pmet_HMR_9492 [cytosol] + 1.90259e-08 prot_Q9NWM8 [peroxisome] → peptidylproline-(omega=180) [cytosol]. (No11), no gene assigned.
- pmet_HMR_9492 [cytosol] + 1.90259e-08 prot_P30405 [peroxisome] → peptidylproline-(omega=180) [cytosol]. (No12), no gene assigned.
- pmet_HMR_9492 [cytosol] + 1.90259e-08 prot_Q96BP3 [peroxisome] → peptidylproline-(omega=180) [cytosol]. (No13), no gene assigned.
- pmet_HMR_9492 [cytosol] + 1.90259e-08 prot_P30414 [peroxisome] → peptidylproline-(omega=180) [cytosol]. (No14), no gene assigned.
- pmet_HMR_9492 [cytosol] + 1.90259e-08 prot_P68106 [peroxisome] → peptidylproline-(omega=180) [cytosol]. (No15), no gene assigned.
- pmet_HMR_9492 [cytosol] + 1.90259e-08 prot_O95302 [peroxisome] → peptidylproline-(omega=180) [cytosol]. (No16), no gene assigned.
- pmet_HMR_9492 [cytosol] + 1.90259e-08 prot_Q13526 [peroxisome] → peptidylproline-(omega=180) [cytosol]. (No17), no gene assigned.
- pmet_HMR_9492 [cytosol] + 1.90259e-08 prot_Q8WUA2 [peroxisome] → peptidylproline-(omega=180) [cytosol]. (No18), no gene assigned.
- pmet_HMR_9492 [cytosol] + 1.90259e-08 prot_Q9NYL4 [peroxisome] → peptidylproline-(omega=180) [cytosol]. (No19), no gene assigned.
- pmet_HMR_9492 [cytosol] + 1.90259e-08 prot_Q9Y3C6 [peroxisome] → peptidylproline-(omega=180) [cytosol]. (No20), no gene assigned.
- pmet_HMR_9492 [cytosol] + 1.90259e-08 prot_Q13427 [peroxisome] → peptidylproline-(omega=180) [cytosol]. (No21), no gene assigned.
- pmet_HMR_9492 [cytosol] + 1.90259e-08 prot_Q96AY3 [peroxisome] → peptidylproline-(omega=180) [cytosol]. (No22), no gene assigned.
- pmet_HMR_9492 [cytosol] + 1.90259e-08 prot_Q6UX04 [peroxisome] → peptidylproline-(omega=180) [cytosol]. (No23), no gene assigned.
- pmet_HMR_9492 [cytosol] + 1.90259e-08 prot_P23284 [peroxisome] → peptidylproline-(omega=180) [cytosol]. (No24), no gene assigned.
- pmet_HMR_9492 [cytosol] + 1.90259e-08 prot_P45877 [peroxisome] → peptidylproline-(omega=180) [cytosol]. (No25), no gene assigned.
- pmet_HMR_9492 [cytosol] + 1.90259e-08 prot_Q08752 [peroxisome] → peptidylproline-(omega=180) [cytosol]. (No26), no gene assigned.
- pmet_HMR_9492 [cytosol] + 1.90259e-08 prot_O43447 [peroxisome] → peptidylproline-(omega=180) [cytosol]. (No27), no gene assigned.
- pmet_HMR_9492 [cytosol] + 1.90259e-08 prot_P26885 [peroxisome] → peptidylproline-(omega=180) [cytosol]. (No28), no gene assigned.
- pmet_HMR_9492 [cytosol] + 1.90259e-08 prot_Q8IXY8 [peroxisome] → peptidylproline-(omega=180) [cytosol]. (No29), no gene assigned.
- pmet_HMR_9492 [cytosol] + 1.90259e-08 prot_P62937 [peroxisome] → peptidylproline-(omega=180) [cytosol]. (No30), no gene assigned.
- pmet_HMR_9492 [cytosol] + 1.90259e-08 prot_P0DN37 [peroxisome] → peptidylproline-(omega=180) [cytosol]. (No31), no gene assigned.
- pmet_HMR_9492 [cytosol] + 1.90259e-08 prot_Q9H2H8 [peroxisome] → peptidylproline-(omega=180) [cytosol]. (No32), no gene assigned.
- pmet_HMR_9493 [cytosol] + 5.37288e-05 prot_Q15746 [peroxisome] → [myosin light chain]-phosphate [cytosol] + ADP [cytosol]. (No1), no gene assigned.